One subsystem of m9-EX_fru_e:10.0Context_Model (extrevaro/e-merlin), a genome-scale metabolic model of Escherichia coli str. K-12 substr. MG1655: 4 reactions.
The model file names no subsystems; reactions are grouped by the subsystem or pathway that their identifiers have in BiGG, VMH, KEGG or MetaCyc, so a group may be only a fragment of its pathway.

Boundary reactions, cytosol, leaves the system: P-Cresol; 5'-deoxyribose; S-Adenosyl-4-methylthio-2-oxobutanoate; (2R,4S)-2-methyl-2,3,3,4-tetrahydroxytetrahydrofuran.

Subsystem: Intracellular demand